Methane metabolism in Chloroherpeton thalassium ATCC 35110
Subsystem of KBase model GCF_000020525.1, a genome-scale metabolic model of Chloroherpeton thalassium ATCC 35110. It holds 4 reactions and 6 genes.
The model file names no subsystems; reactions are grouped by the subsystem or pathway that their identifiers have in BiGG, VMH, KEGG or MetaCyc, so a group may be only a fragment of its pathway.

1. Coenzyme B:coenzyme M:methanophenazine oxidoreductase (rxn03126_c0), EC 1.8.98.1
   H+ + CoM-S-S-CoB + Dihydromethanophenazine → CoM + HTP + Methanophenazine  (cytosol)
   Genes: CTHA_RS00715 or CTHA_RS00705

2. ATP:D-fructose-6-phosphate 1-phosphotransferase (rxn00545_c0), EC 2.7.1.11
   ATP + D-fructose-6-phosphate ⇌ ADP + H+ + D-fructose-1,6-bisphosphate  (cytosol)
   Genes: CTHA_RS00785 and CTHA_RS07255

3. D-Fructose-1,6-bisphosphate 1-phosphohydrolase (rxn00549_c0), EC 3.1.3.11
   H2O + D-fructose-1,6-bisphosphate → Phosphate + D-fructose-6-phosphate  (cytosol)
   Genes: CTHA_RS11785

4. D-fructose-1,6-bisphosphate D-glyceraldehyde-3-phosphate-lyase (glycerone-phosphate-forming) (rxn00786_c0), EC 4.1.2.13
   D-fructose-1,6-bisphosphate ⇌ Glycerone-phosphate + Glyceraldehyde3-phosphate  (cytosol)
   Genes: CTHA_RS12295

Genes: CTHA_RS00785, CTHA_RS07255, CTHA_RS11785, CTHA_RS12295, CTHA_RS00715, CTHA_RS00705